agita_genomic (mishakula-group/Dechloromonas_agitata_GSM): adenosine deoxyribonucleotides de novo biosynthesis
Organism: an organism or community that the file does not name
17 reactions and 3 genes.

1. ATP:2'-deoxy-5-hydroxymethylcytidine-5'-diphosphate phosphotransferase (rxn00107_c0), EC 2.7.4.6
   ATP-c0 + 2'-Deoxy-5-hydroxymethylcytidine-5'-diphosphate <-> ADP-c0 + 2'-Deoxy-5-hydroxymethylcytidine-5'-triphosphate  (cytosol)
   Genes: NZ_KI912532_1_2132336_2132755

2. ATP:UDP phosphotransferase (NDPK2), EC 2.7.4.6
   ATP-c0 + UDP-c0 <-> ADP-c0 + UTP-c0  (cytosol)
   Genes: NZ_KI912532_1_2132336_2132755

3. ATP:GDP phosphotransferase (ATGDm), EC 2.7.4.6
   ATP-c0 + GDP-c0 <-> ADP-c0 + GTP-c0  (cytosol)
   Genes: NZ_KI912532_1_2132336_2132755

4. ATP:nucleoside-diphosphate phosphotransferase (rxn00238_c0), EC 2.7.4.6
   ATP-c0 + NDP <-> ADP-c0 + NTP  (cytosol)
   Genes: NZ_KI912532_1_2132336_2132755

5. ATP:CDP phosphotransferase (NDPK3), EC 2.7.4.6
   ATP-c0 + CDP-c0 <-> ADP-c0 + CTP-c0  (cytosol)
   Genes: NZ_KI912532_1_2132336_2132755

6. ATP:IDP phosphotransferase (NDPK9), EC 2.7.4.6
   ATP-c0 + IDP-c0 <-> ADP-c0 + ITP-c0  (cytosol)
   Genes: NZ_KI912532_1_2132336_2132755

7. ATP:dADP phosphotransferase (NDPK8), EC 2.7.4.6
   ATP-c0 + dADP-c0 <-> ADP-c0 + dATP-c0  (cytosol)
   Genes: NZ_KI912532_1_2132336_2132755

8. ATP:dGDP phosphotransferase (ATDGDm), EC 2.7.4.6
   ATP-c0 + dGDP-c0 <-> ADP-c0 + dGTP-c0  (cytosol)
   Genes: NZ_KI912532_1_2132336_2132755

9. ATP:dTDP phosphotransferase (NDPK4), EC 2.7.4.6
   ATP-c0 + dTDP-c0 <-> ADP-c0 + TTP-c0  (cytosol)
   Genes: NZ_KI912532_1_2132336_2132755

10. ATP:dCDP phosphotransferase (NDPK7), EC 2.7.4.6
   ATP-c0 + dCDP-c0 <-> ADP-c0 + dCTP-c0  (cytosol)
   Genes: NZ_KI912532_1_2132336_2132755

11. ATP:dUDP phosphotransferase (NDPK6), EC 2.7.4.6
   ATP-c0 + dUDP-c0 <-> ADP-c0 + dUTP-c0  (cytosol)
   Genes: NZ_KI912532_1_2132336_2132755

12. ATP:dIDP phosphotransferase (NDPK10), EC 2.7.4.6
   ATP-c0 + dIDP-c0 <-> ADP-c0 + dITP-c0  (cytosol)
   Genes: NZ_KI912532_1_2132336_2132755

13. 2'-Deoxyadenosine 5'-diphosphate:oxidized-thioredoxin 2'-oxidoreductase (RNDR1), EC 1.17.4.1
   ADP-c0 + trdrd-c0 -> H2O-c0 + dADP-c0 + trdox-c0  (cytosol)
   Genes: NZ_KI912532_1_3023472_3026126 and NZ_KI912532_1_3027192_3028181

14. 2'-Deoxyribonucleoside diphosphate:oxidized-thioredoxin 2'-oxidoreductase (rxn06641_c0), EC 1.17.4.1
   H2O-c0 + trdox-c0 + 2'-Deoxyribonucleoside diphosphate <-> trdrd-c0 + Ribonucleoside diphosphate  (cytosol)
   Genes: NZ_KI912532_1_3023472_3026126 and NZ_KI912532_1_3027192_3028181

15. 2'-Deoxyguanosine 5'-diphosphate:oxidized-thioredoxin 2'-oxidoreductase (RNDR2), EC 1.17.4.1
   GDP-c0 + trdrd-c0 -> H2O-c0 + dGDP-c0 + trdox-c0  (cytosol)
   Genes: NZ_KI912532_1_3023472_3026126 and NZ_KI912532_1_3027192_3028181

16. 2'-Deoxyuridine 5'-diphosphate:oxidized-thioredoxin 2'-oxidoreductase (RNDR4), EC 1.17.4.1
   UDP-c0 + trdrd-c0 -> H2O-c0 + dUDP-c0 + trdox-c0  (cytosol)
   Genes: NZ_KI912532_1_3023472_3026126 and NZ_KI912532_1_3027192_3028181

17. 2'-Deoxycytidine diphosphate:oxidized-thioredoxin 2'-oxidoreductase (RNDR3), EC 1.17.4.1
   CDP-c0 + trdrd-c0 -> H2O-c0 + dCDP-c0 + trdox-c0  (cytosol)
   Genes: NZ_KI912532_1_3023472_3026126 and NZ_KI912532_1_3027192_3028181

Genes: NZ_KI912532_1_2132336_2132755, NZ_KI912532_1_3023472_3026126, NZ_KI912532_1_3027192_3028181